Peptidoglycan biosynthesis in an organism or community that the file does not name
Subsystem of 1496.2021.PATRIC.KEGGprot.bhi (csbl/cdifficile_diet_interactions), a genome-scale metabolic model of an organism or community that the file does not name. It holds 8 reactions and 10 genes.
The model file names no subsystems; reactions are grouped by the subsystem or pathway that their identifiers have in BiGG, VMH, KEGG or MetaCyc, so a group may be only a fragment of its pathway.
The model names genes by KEGG entries, such as pdc:CDIF630_03270. These are probably homologs, not this organism's own genes.

1. Undecaprenyl-diphosphate phosphohydrolase (rxn03901_c), EC 3.6.1.27
   Bactoprenyl diphosphate + H2O → Undecaprenylphosphate + Phosphate + 2 H+  (cytosol)
   Genes: pdc:CDIF630_03270 or cdf:CD630_13320 or cari:FNU76_10650

2. Udpmurac(Oyl-L-Ala-D-Gamma-Glu-L-Lys-D-Ala-D-Ala):Undecaprenyl-Phosphate Phospho-N-Acetylmuramoyl-Pentapeptide-Transferase (rxn03903_c), EC 2.7.8.13
   UDPMurAc(oyl-L-Ala-D-gamma-Glu-L-Lys-D-Ala-D-Ala) + Undecaprenylphosphate ⇌ MurAc(oyl-L-Ala-D-gamma-Glu-L-Lys-D-Ala-D-Ala)-diphospho- undecaprenol + UMP  (cytosol)
   Genes: pdc:CDIF630_02908

3. Udp-N-Acetylmuramoyl-L-Alanyl-Gamma-D-Glutamyl-Meso-2,6-Diaminopimeloyl-D-Alanyl-D-Alanine:Undecaprenyl-Phosphate Phospho-N-Acetylmuramoyl-Pentapeptide-Transferase (rxn03904_c), EC 2.7.8.13
   Undecaprenylphosphate + UDP-N-acetylmuramoyl-L-alanyl-D-glutamyl-6-carboxy-L-lysyl-D-alanyl- D-alanine ⇌ UMP + Undecaprenyl-diphospho-N-acetylmuramoyl-L-alanyl-D-glutamyl-meso-2-6-diaminopimeloyl-D-alanyl-D-alanine  (cytosol)
   Genes: pdc:CDIF630_02908

4. Udp-N-Acetyl-D-Glucosamine:Undecaprenyl-Diphospho-N-Acetylmuramoyl-L-Alanyl-Gamma-D-Glutamyl-Meso-2,6-Diaminopimeloyl-D-Alanyl-D-Alanine 4-Beta-N-Acetylglucosaminlytransferase (rxn03408_c), EC 2.4.1.227
   Undecaprenyl-diphospho-N-acetylmuramoyl-L-alanyl-D-glutamyl-meso-2-6-diaminopimeloyl-D-alanyl-D-alanine + UDP-N-acetylglucosamine ⇌ Undecaprenyl-diphospho-N-acetylmuramoyl--N-acetylglucosamine-L-ala-D-glu-meso-2-6-diaminopimeloyl-D-ala-D-ala + UDP  (cytosol)
   Genes: pdc:CDIF630_02905 or lxy:O159_16300

5. Udp-N-Acetyl-D-Glucosamine:N-Acetyl-Alpha-D-Muramyl(Oyl-L-Ala-Gamma-D-Glu-L-Lys-D-Ala-D-Ala)-Diphosphoundecaprenol 4-Beta-N-Acetylglucosaminlytransferase (rxn03933_c), EC 2.4.1.227
   MurAc(oyl-L-Ala-D-gamma-Glu-L-Lys-D-Ala-D-Ala)-diphospho- undecaprenol + UDP-N-acetylglucosamine ⇌ Undecaprenyl-diphospho-N-acetylmuramoyl-(N-acetylglucosamine)-L-alanyl-gamma-D-glutamyl-L-lysyl-D-alanyl-D-alanine + UDP  (cytosol)
   Genes: pdc:CDIF630_02905 or lxy:O159_16300

6. Udp-N-Acetylmuramoyl-L-Alanyl-D-Glutamyl-L-Lysine:Alanyl-D-Alanine Ligase (Adp-Forming) (rxn03140_c), EC 6.3.2.10
   UDP-N-acetylmuramoyl-L-alanyl-D-glutamyl-L-lysine + ATP + Ala-Ala ⇌ UDP-N-acetylmuramoyl-L-alanyl-D-glutamyl-L-lysyl-D-alanyl-D-alanine + ADP + Phosphate + H+  (cytosol)
   Genes: halk:CUU95_12670 or dsf:UWK_01734 or cdf:CD630_26550 or thu:AC731_011185

7. UDP-N-acetylmuramoyl-L-alanyl-D-glutamate:L-lysine ligase (rxn02010_c), EC 6.3.2.7
   ATP + L-Lysine + UDP-N-acetylmuramoyl-L-alanyl-D-glutamate → UDP-N-acetylmuramoyl-L-alanyl-gamma-D-glutamyl-L-lysine + ADP + Phosphate + H+  (cytosol)

8. UDP-N-acetylmuramoyl-L-alanyl-D-glutamyl-L-lysine:alanyl-D-alanine (rxn03141_c), EC 6.3.2.10
   UDP-N-acetylmuramoyl-L-alanyl-gamma-D-glutamyl-L-lysine + ATP + Ala-Ala → UDPMurAc(oyl-L-Ala-D-gamma-Glu-L-Lys-D-Ala-D-Ala) + ADP + Phosphate + H+  (cytosol)